One subsystem of Path2Models BMID000000142688, a genome-scale metabolic model of Tepidanaerobacter acetatoxydans (strain DSM 21804 / JCM 16047 / Re1): 1 reaction and 6 genes.
The model assigns no subsystems; reactions are grouped by the KEGG pathway of their KEGG reaction, so a group may be only a fragment of its pathway. Arrows are two-way because the pipeline did not curate directions.

1. R08034, EC 1.12.7.2, 1.12.99.6, 1.2.7.1, 1.2.7.4, 1.2.99.2, 2.1.1.245
   2,4-Diamino-6-nitrotoluene <-> 2,4-Diamino-6-hydroxylaminotoluene  (intracellular)
   Genes: TEPIRE1_25330 or TEPIRE1_25340 or TEPIRE1_25350 or TEPIRE1_25360 or TEPIRE1_4570 or TEPIRE1_6120

Subsystem: Nitrotoluene degradation